One subsystem of BO (cumbof/muODE), a genome-scale metabolic model of an organism or community that the file does not name: 5 reactions and 7 genes.

1. L-Glutamine amidohydrolase, EC 3.5.1.38, 3.5.1.1
   H2O + L-Glutamine → L-Glutamate + NH3  (cytosol)
   Genes: CP012938_1_1389

2. L-Glutamate:NADP+ oxidoreductase (deaminating), EC 1.4.1.3, 1.4.1.4
   H2O + NADP + L-Glutamate ⇌ H+ + NADPH + 2-Oxoglutarate + NH3  (cytosol)
   Genes: (CP012938_1_1175 and (CP012938_1_1176 or CP012938_1_4466)) or CP012938_1_1989 or CP012938_1_2010

3. L-Asparagine amidohydrolase, EC 3.5.1.38, 3.5.1.1
   H2O + L-Asparagine → NH3 + L-Aspartate  (cytosol)
   Genes: CP012938_1_1389

4. L-Aspartate ammonia-lyase, EC 4.3.1.1
   L-Aspartate → NH3 + Fumarate  (cytosol)
   Genes: CP012938_1_1389 or CP012938_1_2768

5. D-Glutamine amidohydrolase, EC 3.5.1.38, 3.5.1.1
   H2O + D-Glutamine → NH3 + D-Glutamate  (cytosol)
   Genes: CP012938_1_1389

Genes: CP012938_1_1175, CP012938_1_1176, CP012938_1_4466, CP012938_1_1989, CP012938_1_2010, CP012938_1_1389, CP012938_1_2768

Subsystem: L-glutamate biosynthesis I